Alanine, aspartate and glutamate metabolism in Zea mays
Subsystem of v1 (niazchebuet/mazie_CH), a genome-scale metabolic model of Zea mays. It holds 56 reactions and 58 genes.
The model file names no subsystems; reactions are grouped by the subsystem or pathway that their identifiers have in BiGG, VMH, KEGG or MetaCyc, so a group may be only a fragment of its pathway.

- H2O + CO2 + 2 ATP + Ammonia => Orthophosphate + 2 ADP + Carbamoyl Phosphate in the  Bundle sheath plastid. Carbon-dioxide ammonia ligase (ADP-forming,carbamate-phosphorylating), encoded by LOC103651512.
- H2O + CO2 + 2 ATP + Ammonia => Orthophosphate + 2 ADP + Carbamoyl Phosphate in the  Mesophyll plastid. Carbon-dioxide ammonia ligase (ADP-forming,carbamate-phosphorylating), encoded by LOC103651512.
- Ammonia + 2-Ketoglutarate + H+ + NADPH => H2O + Glt + NADP in the  Bundle sheath cytosol. L-Glutamate NADP+ oxidoreductase (deaminating), no gene assigned.
- ATP + Ammonia + Glt => ADP + Orthophosphate + Gln in the  Bundle sheath cytosol. L-Glutamate ammonia ligase (ADP-forming), encoded by GRMZM2G098290 or LOC103646444 or LOC542746 or LOC103646444 or LOC542215 or LOC103646444 or LOC542214 or LOC103646444 or LOC542401 or LOC103646444 or gln6 or LOC103646444 or LOC103643510 or LOC103646444 or LOC542400 or LOC542746 or LOC542215 or LOC542746 or LOC542214 or LOC542746 or LOC542401 or LOC542746 or gln6 or LOC542746 or LOC103643510 or LOC542746 or LOC542400 or LOC542215 or LOC542214 or LOC542215 or LOC542401 or LOC542215 or gln6 or LOC542215 or LOC103643510 or LOC542215 or LOC542400 or LOC542214 or LOC542401 or LOC542214 or gln6 or LOC542214 or LOC103643510 or LOC542214 or LOC542400 or LOC542401 or gln6 or LOC542401 or LOC103643510 or LOC542401 or LOC542400 or gln6 or LOC103643510 or gln6 or LOC542400 or LOC103643510 or LOC542400.
- 2-Ketoglutarate + L-Alanine <=> Pyruvate + Glt in the  Bundle sheath cytosol. L-Alanine 2-oxoglutarate aminotransferase, encoded by GRMZM2G101979 or LOC103634861 or LOC100384793 or LOC103634861 or LOC100384793 or LOC103634861 or LOC100272716 or LOC103634861 or LOC100193435 or LOC103634861 or GRMZM2G088018 or LOC103634861 or GRMZM2G088028 or LOC103634861 or GRMZM2G088064 or LOC103634861 or LOC103649700 or LOC103634861 or LOC100279149 or LOC103634861 or GRMZM5G840582 or LOC103634861 or LOC100193705 or LOC100384793 or LOC100384793 or LOC100384793 or LOC100272716 or LOC100384793 or LOC100193435 or LOC100384793 or GRMZM2G088018 or LOC100384793 or GRMZM2G088028 or LOC100384793 or GRMZM2G088064 or LOC100384793 or LOC103649700 or LOC100384793 or LOC100279149 or LOC100384793 or GRMZM5G840582 or LOC100384793 or LOC100193705 or LOC100384793 or LOC100272716 or LOC100384793 or LOC100193435 or LOC100384793 or GRMZM2G088018 or LOC100384793 or GRMZM2G088028 or LOC100384793 or GRMZM2G088064 or LOC100384793 or LOC103649700 or LOC100384793 or LOC100279149 or LOC100384793 or GRMZM5G840582 or LOC100384793 or LOC100193705 or LOC100272716 or LOC100193435 or LOC100272716 or GRMZM2G088018 or LOC100272716 or GRMZM2G088028 or LOC100272716 or GRMZM2G088064 or LOC100272716 or LOC103649700 or LOC100272716 or LOC100279149 or LOC100272716 or GRMZM5G840582 or LOC100272716 or LOC100193705 or LOC100193435 or GRMZM2G088018 or LOC100193435 or GRMZM2G088028 or LOC100193435 or GRMZM2G088064 or LOC100193435 or LOC103649700 or LOC100193435 or LOC100279149 or LOC100193435 or GRMZM5G840582 or LOC100193435 or LOC100193705 or GRMZM2G088018 or GRMZM2G088028 or GRMZM2G088018 or GRMZM2G088064 or GRMZM2G088018 or LOC103649700 or GRMZM2G088018 or LOC100279149 or GRMZM2G088018 or GRMZM5G840582 or GRMZM2G088018 or LOC100193705 or GRMZM2G088028 or GRMZM2G088064 or GRMZM2G088028 or LOC103649700 or GRMZM2G088028 or LOC100279149 or GRMZM2G088028 or GRMZM5G840582 or GRMZM2G088028 or LOC100193705 or GRMZM2G088064 or LOC103649700 or GRMZM2G088064 or LOC100279149 or GRMZM2G088064 or GRMZM5G840582 or GRMZM2G088064 or LOC100193705 or LOC103649700 or LOC100279149 or LOC103649700 or GRMZM5G840582 or LOC103649700 or LOC100193705 or LOC100279149 or GRMZM5G840582 or LOC100279149 or LOC100193705 or GRMZM5G840582 or LOC100193705.
- Glt => 4-Amino-Butyrate + CO2 in the  Bundle sheath cytosol. L-glutamate 1-carboxy-lyase (4-aminobutanoate-forming), encoded by LOC100284394.
- 2-Ketoglutarate + 4-Amino-Butyrate => Glt + Succ-S-Ald in the  Bundle sheath cytosol. 4-aminobutanoate 2-oxoglutarate aminotransferase, encoded by NP_001130350 or GRMZM5G891209.
- 2 H2O + NAD + (S)-1-Pyrroline-5-Carboxylate <=> Glt + H+ + NADH in the  Bundle sheath cytosol. (S)-1-pyrroline-5-carboxylate NAD+ oxidoreductase, encoded by LOC541949 or LOC100284774 or rf2 or GRMZM2G380438 or LOC103637346 or LOC100125658 or LOC103629801 or GRMZM2G090087 or LOC100280779 or LOC100280692 or AMADH1A or AMADH1A or LOC542583 or LOC542567 or LOC100284047 or LOC541913 or LOC541914 or LOC100282748 or LOC606443.
- H+ + NADPH + 2-Ketoglutarate + Ammonia => H2O + NADP + Glt in the  Bundle sheath plastid. L-Glutamate NADP+ oxidoreductase (deaminating), no gene assigned.
- ATP + Glt + Ammonia => Orthophosphate + ADP + Gln in the  Bundle sheath plastid. L-Glutamate ammonia ligase (ADP-forming), encoded by GRMZM2G098290 or LOC103646444 or LOC542746 or LOC103646444 or LOC542215 or LOC103646444 or LOC542214 or LOC103646444 or LOC542401 or LOC103646444 or gln6 or LOC103646444 or LOC103643510 or LOC103646444 or LOC542400 or LOC542746 or LOC542215 or LOC542746 or LOC542214 or LOC542746 or LOC542401 or LOC542746 or gln6 or LOC542746 or LOC103643510 or LOC542746 or LOC542400 or LOC542215 or LOC542214 or LOC542215 or LOC542401 or LOC542215 or gln6 or LOC542215 or LOC103643510 or LOC542215 or LOC542400 or LOC542214 or LOC542401 or LOC542214 or gln6 or LOC542214 or LOC103643510 or LOC542214 or LOC542400 or LOC542401 or gln6 or LOC542401 or LOC103643510 or LOC542401 or LOC542400 or gln6 or LOC103643510 or gln6 or LOC542400 or LOC103643510 or LOC542400.
- H+ + NADH + Gln + 2-Ketoglutarate => NAD + 2 Glt in the  Bundle sheath plastid. L-glutamate NAD+ oxidoreductase (transaminating), encoded by LOC103636185 or LOC542710 or LOC103636185 or LOC103630705 or LOC103636185 or LOC103651348 or LOC542710 or LOC103630705 or LOC542710 or LOC103651348 or LOC103630705 or LOC103651348.
- 2-Ketoglutarate + L-Aspartate <=> Glt + Oxalacetic_Acid in the  Bundle sheath plastid. L-Aspartate 2-oxoglutarate aminotransferase, encoded by LOC100273311.
- 2-Oxosuccinamate + H2O <=> Ammonia + Oxalacetic_Acid in the  Bundle Sheath Peroxisome. 2-oxosuccinamate amidohydrolase, no gene assigned.
- 2-Ketoglutarate + L-Aspartate <=> Oxalacetic_Acid + Glt in the  Bundle Sheath Peroxisome. L-Aspartate 2-oxoglutarate aminotransferase, encoded by LOC100273311.
- NADP + H2O + Glt <=> H+ + NADPH + 2-Ketoglutarate + Ammonia in the  Bundle Sheath Peroxisome. L-Glutamate NADP+ oxidoreductase (deaminating), no gene assigned.
- 2-Ketoglutarate + L-Alanine <=> Pyruvate + Glt in the  Bundle Sheath Peroxisome. L-Alanine 2-oxoglutarate aminotransferase, encoded by GRMZM2G101979 or LOC103634861 or LOC100384793 or LOC103634861 or LOC100384793 or LOC103634861 or LOC100272716 or LOC103634861 or LOC100193435 or LOC103634861 or GRMZM2G088018 or LOC103634861 or GRMZM2G088028 or LOC103634861 or GRMZM2G088064 or LOC103634861 or LOC103649700 or LOC103634861 or LOC100279149 or LOC103634861 or GRMZM5G840582 or LOC103634861 or LOC100193705 or LOC100384793 or LOC100384793 or LOC100384793 or LOC100272716 or LOC100384793 or LOC100193435 or LOC100384793 or GRMZM2G088018 or LOC100384793 or GRMZM2G088028 or LOC100384793 or GRMZM2G088064 or LOC100384793 or LOC103649700 or LOC100384793 or LOC100279149 or LOC100384793 or GRMZM5G840582 or LOC100384793 or LOC100193705 or LOC100384793 or LOC100272716 or LOC100384793 or LOC100193435 or LOC100384793 or GRMZM2G088018 or LOC100384793 or GRMZM2G088028 or LOC100384793 or GRMZM2G088064 or LOC100384793 or LOC103649700 or LOC100384793 or LOC100279149 or LOC100384793 or GRMZM5G840582 or LOC100384793 or LOC100193705 or LOC100272716 or LOC100193435 or LOC100272716 or GRMZM2G088018 or LOC100272716 or GRMZM2G088028 or LOC100272716 or GRMZM2G088064 or LOC100272716 or LOC103649700 or LOC100272716 or LOC100279149 or LOC100272716 or GRMZM5G840582 or LOC100272716 or LOC100193705 or LOC100193435 or GRMZM2G088018 or LOC100193435 or GRMZM2G088028 or LOC100193435 or GRMZM2G088064 or LOC100193435 or LOC103649700 or LOC100193435 or LOC100279149 or LOC100193435 or GRMZM5G840582 or LOC100193435 or LOC100193705 or GRMZM2G088018 or GRMZM2G088028 or GRMZM2G088018 or GRMZM2G088064 or GRMZM2G088018 or LOC103649700 or GRMZM2G088018 or LOC100279149 or GRMZM2G088018 or GRMZM5G840582 or GRMZM2G088018 or LOC100193705 or GRMZM2G088028 or GRMZM2G088064 or GRMZM2G088028 or LOC103649700 or GRMZM2G088028 or LOC100279149 or GRMZM2G088028 or GRMZM5G840582 or GRMZM2G088028 or LOC100193705 or GRMZM2G088064 or LOC103649700 or GRMZM2G088064 or LOC100279149 or GRMZM2G088064 or GRMZM5G840582 or GRMZM2G088064 or LOC100193705 or LOC103649700 or LOC100279149 or LOC103649700 or GRMZM5G840582 or LOC103649700 or LOC100193705 or LOC100279149 or GRMZM5G840582 or LOC100279149 or LOC100193705 or GRMZM5G840582 or LOC100193705.
- Glyox + L-Alanine <=> Gly + Pyruvate in the  Bundle Sheath Peroxisome. L-Alanine glyoxylate aminotransferase, encoded by LOC103631778.
- L-Aspartate + 2-Ketoglutarate <=> Glt + Oxalacetic_Acid in the  Mesophyll plastid. L-Aspartate 2-oxoglutarate aminotransferase, encoded by LOC100273311.
- ATP + Ammonia + Glt => Orthophosphate + ADP + Gln in the  Mesophyll plastid. L-Glutamate ammonia ligase (ADP-forming), encoded by GRMZM2G098290 or LOC103646444 or LOC542746 or LOC103646444 or LOC542215 or LOC103646444 or LOC542214 or LOC103646444 or LOC542401 or LOC103646444 or gln6 or LOC103646444 or LOC103643510 or LOC103646444 or LOC542400 or LOC542746 or LOC542215 or LOC542746 or LOC542214 or LOC542746 or LOC542401 or LOC542746 or gln6 or LOC542746 or LOC103643510 or LOC542746 or LOC542400 or LOC542215 or LOC542214 or LOC542215 or LOC542401 or LOC542215 or gln6 or LOC542215 or LOC103643510 or LOC542215 or LOC542400 or LOC542214 or LOC542401 or LOC542214 or gln6 or LOC542214 or LOC103643510 or LOC542214 or LOC542400 or LOC542401 or gln6 or LOC542401 or LOC103643510 or LOC542401 or LOC542400 or gln6 or LOC103643510 or gln6 or LOC542400 or LOC103643510 or LOC542400.
- NADH + H+ + Gln + 2-Ketoglutarate => NAD + 2 Glt in the  Mesophyll plastid. L-glutamate NAD+ oxidoreductase (transaminating), encoded by LOC103636185 or LOC542710 or LOC103636185 or LOC103630705 or LOC103636185 or LOC103651348 or LOC542710 or LOC103630705 or LOC542710 or LOC103651348 or LOC103630705 or LOC103651348.
- Glyox + L-Alanine <=> Pyruvate + Gly in the  Bundle sheath mitochondria. L-Alanine glyoxylate aminotransferase, encoded by LOC103631778.
- Glyox + L-Alanine <=> Pyruvate + Gly in the  Mesophyll mitochondria. L-Alanine glyoxylate aminotransferase, encoded by LOC103631778.
- ATP + Ammonia + L-Aspartate => Asn + AMP + Diphosphate in the  Bundle Sheath Peroxisome. L-aspartate ammonia ligase (AMP-forming), encoded by LOC542435.
- H2O + Asn <=> Ammonia + L-Aspartate in the  Bundle sheath cytosol. L-Asparagine amidohydrolase, encoded by NP_001149875 or LOC103642205 or LOC100280081.
- ATP + L-Aspartate + L-Citrulline => Diphosphate + AMP + L-Arginino-Succinate in the  Bundle sheath cytosol. L-Citrulline L-aspartate ligase (AMP-forming), encoded by LOC100274106.
- L-Arginino-Succinate => Arg + Fum in the  Bundle sheath cytosol. 2-(Nomega-L-arginino)succinate arginine-lyase (fumarate-forming), encoded by LOC100191977.
- H2O + Asn <=> Ammonia + L-Aspartate in the  Mesophyll cytosol. L-Asparagine amidohydrolase, encoded by NP_001149875 or LOC103642205 or LOC100280081.
- 2-Ketoglutarate + L-Aspartate <=> Glt + Oxalacetic_Acid in the  Mesophyll cytosol. L-Aspartate 2-oxoglutarate aminotransferase, encoded by LOC100273311.
- H2O + Glt + NADP <=> Ammonia + 2-Ketoglutarate + H+ + NADPH in the  Mesophyll cytosol. L-Glutamate NADP+ oxidoreductase (deaminating), no gene assigned.
- 2-Ketoglutarate + L-Alanine <=> Pyruvate + Glt in the  Mesophyll cytosol. L-Alanine 2-oxoglutarate aminotransferase, encoded by GRMZM2G101979 or LOC103634861 or LOC100384793 or LOC103634861 or LOC100384793 or LOC103634861 or LOC100272716 or LOC103634861 or LOC100193435 or LOC103634861 or GRMZM2G088018 or LOC103634861 or GRMZM2G088028 or LOC103634861 or GRMZM2G088064 or LOC103634861 or LOC103649700 or LOC103634861 or LOC100279149 or LOC103634861 or GRMZM5G840582 or LOC103634861 or LOC100193705 or LOC100384793 or LOC100384793 or LOC100384793 or LOC100272716 or LOC100384793 or LOC100193435 or LOC100384793 or GRMZM2G088018 or LOC100384793 or GRMZM2G088028 or LOC100384793 or GRMZM2G088064 or LOC100384793 or LOC103649700 or LOC100384793 or LOC100279149 or LOC100384793 or GRMZM5G840582 or LOC100384793 or LOC100193705 or LOC100384793 or LOC100272716 or LOC100384793 or LOC100193435 or LOC100384793 or GRMZM2G088018 or LOC100384793 or GRMZM2G088028 or LOC100384793 or GRMZM2G088064 or LOC100384793 or LOC103649700 or LOC100384793 or LOC100279149 or LOC100384793 or GRMZM5G840582 or LOC100384793 or LOC100193705 or LOC100272716 or LOC100193435 or LOC100272716 or GRMZM2G088018 or LOC100272716 or GRMZM2G088028 or LOC100272716 or GRMZM2G088064 or LOC100272716 or LOC103649700 or LOC100272716 or LOC100279149 or LOC100272716 or GRMZM5G840582 or LOC100272716 or LOC100193705 or LOC100193435 or GRMZM2G088018 or LOC100193435 or GRMZM2G088028 or LOC100193435 or GRMZM2G088064 or LOC100193435 or LOC103649700 or LOC100193435 or LOC100279149 or LOC100193435 or GRMZM5G840582 or LOC100193435 or LOC100193705 or GRMZM2G088018 or GRMZM2G088028 or GRMZM2G088018 or GRMZM2G088064 or GRMZM2G088018 or LOC103649700 or GRMZM2G088018 or LOC100279149 or GRMZM2G088018 or GRMZM5G840582 or GRMZM2G088018 or LOC100193705 or GRMZM2G088028 or GRMZM2G088064 or GRMZM2G088028 or LOC103649700 or GRMZM2G088028 or LOC100279149 or GRMZM2G088028 or GRMZM5G840582 or GRMZM2G088028 or LOC100193705 or GRMZM2G088064 or LOC103649700 or GRMZM2G088064 or LOC100279149 or GRMZM2G088064 or GRMZM5G840582 or GRMZM2G088064 or LOC100193705 or LOC103649700 or LOC100279149 or LOC103649700 or GRMZM5G840582 or LOC103649700 or LOC100193705 or LOC100279149 or GRMZM5G840582 or LOC100279149 or LOC100193705 or GRMZM5G840582 or LOC100193705.
- ATP + Ammonia + Glt => ADP + Orthophosphate + Gln in the  Mesophyll cytosol. L-Glutamate ammonia ligase (ADP-forming), encoded by GRMZM2G098290 or LOC103646444 or LOC542746 or LOC103646444 or LOC542215 or LOC103646444 or LOC542214 or LOC103646444 or LOC542401 or LOC103646444 or gln6 or LOC103646444 or LOC103643510 or LOC103646444 or LOC542400 or LOC542746 or LOC542215 or LOC542746 or LOC542214 or LOC542746 or LOC542401 or LOC542746 or gln6 or LOC542746 or LOC103643510 or LOC542746 or LOC542400 or LOC542215 or LOC542214 or LOC542215 or LOC542401 or LOC542215 or gln6 or LOC542215 or LOC103643510 or LOC542215 or LOC542400 or LOC542214 or LOC542401 or LOC542214 or gln6 or LOC542214 or LOC103643510 or LOC542214 or LOC542400 or LOC542401 or gln6 or LOC542401 or LOC103643510 or LOC542401 or LOC542400 or gln6 or LOC103643510 or gln6 or LOC542400 or LOC103643510 or LOC542400.
- H2O + Gln => Ammonia + Glt in the  Mesophyll cytosol. L-Glutamine amidohydrolase, encoded by SMK2.
- Glt => 4-Amino-Butyrate + CO2 in the  Mesophyll cytosol. L-glutamate 1-carboxy-lyase (4-aminobutanoate-forming), encoded by LOC100284394.
- 2-Ketoglutarate + 4-Amino-Butyrate => Glt + Succ-S-Ald in the  Mesophyll cytosol. 4-aminobutanoate 2-oxoglutarate aminotransferase, encoded by NP_001130350 or GRMZM5G891209.
- 2 H2O + NAD + (S)-1-Pyrroline-5-Carboxylate <=> Glt + H+ + NADH in the  Mesophyll cytosol. (S)-1-pyrroline-5-carboxylate NAD+ oxidoreductase, encoded by LOC541949 or LOC100284774 or rf2 or GRMZM2G380438 or LOC103637346 or LOC100125658 or LOC103629801 or GRMZM2G090087 or LOC100280779 or LOC100280692 or AMADH1A or AMADH1A or LOC542583 or LOC542567 or LOC100284047 or LOC541913 or LOC541914 or LOC100282748 or LOC606443.
- Gln + D-Fructose 6-Phosphate => Glt + D-Glucosamine 6-Phosphate in the  Mesophyll cytosol. L-glutamine D-fructose-6-phosphate isomerase (deaminating)|L-glutamine D-fructose-6-phosphate aminotransferase (hexose isomerizing), encoded by GRMZM2G180155 or GRMZM2G005849.
- ATP + L-Aspartate + L-Citrulline => Diphosphate + AMP + L-Arginino-Succinate in the  Mesophyll cytosol. L-Citrulline L-aspartate ligase (AMP-forming), encoded by LOC100274106.
- L-Arginino-Succinate => Arg + Fum in the  Mesophyll cytosol. 2-(Nomega-L-arginino)succinate arginine-lyase (fumarate-forming), encoded by LOC100191977.
- 2 H2O + NAD + (S)-1-Pyrroline-5-Carboxylate <=> H+ + NADH + Glt in the  Bundle sheath mitochondria. (S)-1-pyrroline-5-carboxylate NAD+ oxidoreductase, encoded by LOC541949 or LOC100284774 or rf2 or GRMZM2G380438 or LOC103637346 or LOC100125658 or LOC103629801 or GRMZM2G090087 or LOC100280779 or LOC100280692 or AMADH1A or AMADH1A or LOC542583 or LOC542567 or LOC100284047 or LOC541913 or LOC541914 or LOC100282748 or LOC606443.
- H2O + NADP + Glt <=> H+ + NADPH + Ammonia + 2-Ketoglutarate in the  Bundle sheath mitochondria. L-Glutamate NADP+ oxidoreductase (deaminating), no gene assigned.
- 2-Ketoglutarate + L-Aspartate <=> Glt + Oxalacetic_Acid in the  Bundle sheath mitochondria. L-Aspartate 2-oxoglutarate aminotransferase, encoded by LOC100273311.
- ATP + Ammonia + Glt => ADP + Orthophosphate + Gln in the  Bundle sheath mitochondria. L-Glutamate ammonia ligase (ADP-forming), encoded by GRMZM2G098290 or LOC103646444 or LOC542746 or LOC103646444 or LOC542215 or LOC103646444 or LOC542214 or LOC103646444 or LOC542401 or LOC103646444 or gln6 or LOC103646444 or LOC103643510 or LOC103646444 or LOC542400 or LOC542746 or LOC542215 or LOC542746 or LOC542214 or LOC542746 or LOC542401 or LOC542746 or gln6 or LOC542746 or LOC103643510 or LOC542746 or LOC542400 or LOC542215 or LOC542214 or LOC542215 or LOC542401 or LOC542215 or gln6 or LOC542215 or LOC103643510 or LOC542215 or LOC542400 or LOC542214 or LOC542401 or LOC542214 or gln6 or LOC542214 or LOC103643510 or LOC542214 or LOC542400 or LOC542401 or gln6 or LOC542401 or LOC103643510 or LOC542401 or LOC542400 or gln6 or LOC103643510 or gln6 or LOC542400 or LOC103643510 or LOC542400.
- 2-Ketoglutarate + 4-Amino-Butyrate => Glt + Succ-S-Ald in the  Bundle sheath mitochondria. 4-aminobutanoate 2-oxoglutarate aminotransferase, encoded by NP_001130350 or GRMZM5G891209.
- H2O + NAD + Succ-S-Ald => H+ + NADH + Suc in the  Bundle sheath mitochondria. Succinate-semialdehyde NAD+ oxidoreductase, encoded by LOC100280779 or LOC100284047.
- 2 H2O + NAD + (S)-1-Pyrroline-5-Carboxylate <=> H+ + NADH + Glt in the  Mesophyll mitochondria. (S)-1-pyrroline-5-carboxylate NAD+ oxidoreductase, encoded by LOC541949 or LOC100284774 or rf2 or GRMZM2G380438 or LOC103637346 or LOC100125658 or LOC103629801 or GRMZM2G090087 or LOC100280779 or LOC100280692 or AMADH1A or AMADH1A or LOC542583 or LOC542567 or LOC100284047 or LOC541913 or LOC541914 or LOC100282748 or LOC606443.
- H2O + Glt + NADP <=> H+ + NADPH + Ammonia + 2-Ketoglutarate in the  Mesophyll mitochondria. L-Glutamate NADP+ oxidoreductase (deaminating), no gene assigned.
- 2-Ketoglutarate + L-Aspartate <=> Glt + Oxalacetic_Acid in the  Mesophyll mitochondria. L-Aspartate 2-oxoglutarate aminotransferase, encoded by LOC100273311.
- ATP + Glt + Ammonia => ADP + Orthophosphate + Gln in the  Mesophyll mitochondria. L-Glutamate ammonia ligase (ADP-forming), encoded by GRMZM2G098290 or LOC103646444 or LOC542746 or LOC103646444 or LOC542215 or LOC103646444 or LOC542214 or LOC103646444 or LOC542401 or LOC103646444 or gln6 or LOC103646444 or LOC103643510 or LOC103646444 or LOC542400 or LOC542746 or LOC542215 or LOC542746 or LOC542214 or LOC542746 or LOC542401 or LOC542746 or gln6 or LOC542746 or LOC103643510 or LOC542746 or LOC542400 or LOC542215 or LOC542214 or LOC542215 or LOC542401 or LOC542215 or gln6 or LOC542215 or LOC103643510 or LOC542215 or LOC542400 or LOC542214 or LOC542401 or LOC542214 or gln6 or LOC542214 or LOC103643510 or LOC542214 or LOC542400 or LOC542401 or gln6 or LOC542401 or LOC103643510 or LOC542401 or LOC542400 or gln6 or LOC103643510 or gln6 or LOC542400 or LOC103643510 or LOC542400.
- 2-Ketoglutarate + 4-Amino-Butyrate => Glt + Succ-S-Ald in the  Mesophyll mitochondria. 4-aminobutanoate 2-oxoglutarate aminotransferase, encoded by NP_001130350 or GRMZM5G891209.
- H2O + NAD + Succ-S-Ald => H+ + NADH + Suc in the  Mesophyll mitochondria. Succinate-semialdehyde NAD+ oxidoreductase, encoded by LOC100280779 or LOC100284047.
- H2O + NADP + Succ-S-Ald => H+ + NADPH + Suc in the  Mesophyll mitochondria. Succinate-semialdehyde NADP+ oxidoreductase, encoded by LOC100284047.
- 2-Ketoglutarate + 4-Amino-Butyrate => Glt + Succ-S-Ald in the  Mesophyll plastid. 4-aminobutanoate 2-oxoglutarate aminotransferase, encoded by NP_001130350 or GRMZM5G891209.
- ATP + L-Aspartate + L-Citrulline => Diphosphate + AMP + L-Arginino-Succinate in the  Bundle sheath plastid. L-Citrulline L-aspartate ligase (AMP-forming), encoded by LOC100274106.
- L-Arginino-Succinate => Fum + Arg in the  Bundle sheath plastid. 2-(Nomega-L-arginino)succinate arginine-lyase (fumarate-forming), encoded by LOC100191977.
- ATP + L-Aspartate + L-Citrulline => Diphosphate + AMP + L-Arginino-Succinate in the  Mesophyll plastid. L-Citrulline L-aspartate ligase (AMP-forming), encoded by LOC100274106.
- L-Arginino-Succinate => Fum + Arg in the  Mesophyll plastid. 2-(Nomega-L-arginino)succinate arginine-lyase (fumarate-forming), encoded by LOC100191977.

Genes: LOC103636185, LOC542710, LOC103630705, LOC103651348, LOC103651512, GRMZM2G098290, LOC103646444, LOC542746, LOC542215, LOC542214, LOC542401, gln6, LOC103643510, LOC542400, SMK2, GRMZM2G101979, LOC103634861, LOC100384793, LOC100272716, LOC100193435, GRMZM2G088018, GRMZM2G088028, GRMZM2G088064, LOC103649700, LOC100279149, GRMZM5G840582, LOC100193705, LOC100284394, LOC100273311, LOC103631778, LOC542435, NP_001149875, LOC103642205, LOC100280081, LOC541949, LOC100284774, rf2, GRMZM2G380438, LOC103637346, LOC100125658, LOC103629801, GRMZM2G090087, LOC100280779, LOC100280692, AMADH1A, LOC542583, LOC542567, LOC100284047, LOC541913, LOC541914, LOC100282748, LOC606443, GRMZM2G180155, GRMZM2G005849, LOC100191977, NP_001130350, GRMZM5G891209, LOC100274106